# Fatty acid biosynthesis - Rickettsia prowazekii Madrid E
KEGG pathway rpr00061
Organism: Rickettsia prowazekii Madrid E (Prokaryotes > Bacteria > Alphaproteobacteria > Rickettsia)
Derived from the reference map by orthology, which does not show that the pathway is active here.
Class: Metabolism > Lipid metabolism

Fatty acid biosynthesis, elongation (module M00083, complete in this genome)
1) Acetyl-[acyl-carrier protein] + Malonyl-[acyl-carrier protein] => Acetoacetyl-[acp]. Acetyl-[acyl-carrier protein] + Malonyl-[acyl-carrier protein] <=> Acetoacetyl-[acp] + CO2 + Acyl-carrier protein (R04355, EC 2.3.1.179). Catalysed by 3-oxoacyl-[acyl-carrier-protein] synthase II: RP764.
2) Acetoacetyl-[acp] <=> (3R)-3-Hydroxybutanoyl-[acyl-carrier protein]. (3R)-3-Hydroxybutanoyl-[acyl-carrier protein] + NADP+ <=> Acetoacetyl-[acp] + NADPH + H+ (R04533, EC 1.1.1.100). Catalysed by 3-oxoacyl-[acyl-carrier protein] reductase: RP762.
3) (3R)-3-Hydroxybutanoyl-[acyl-carrier protein] <=> But-2-enoyl-[acyl-carrier protein]. (3R)-3-Hydroxybutanoyl-[acyl-carrier protein] <=> But-2-enoyl-[acyl-carrier protein] + H2O (R04428, EC 4.2.1.59). Catalysed by 3-hydroxyacyl-[acyl-carrier-protein] dehydratase: RP008.
4) But-2-enoyl-[acyl-carrier protein] <=> Butyryl-[acp]. Butyryl-[acp] + NAD+ <=> But-2-enoyl-[acyl-carrier protein] + NADH + H+ (R04429, EC 1.3.1.9). Catalysed by enoyl-[acyl-carrier protein] reductase I: RP365. Alternatively: Butyryl-[acp] + NADP+ <=> But-2-enoyl-[acyl-carrier protein] + NADPH + H+ (R04430, EC 1.3.1.10). Catalysed by enoyl-[acyl-carrier protein] reductase I: RP365.
5) Butyryl-[acp] + Malonyl-[acyl-carrier protein] => 3-Oxohexanoyl-[acp]. Butyryl-[acp] + Malonyl-[acyl-carrier protein] <=> 3-Oxohexanoyl-[acp] + CO2 + Acyl-carrier protein (R04952, EC 2.3.1.179). Catalysed by 3-oxoacyl-[acyl-carrier-protein] synthase II: RP764.
6) 3-Oxohexanoyl-[acp] <=> (3R)-3-Hydroxyhexanoyl-[acyl-carrier protein]. (3R)-3-Hydroxyhexanoyl-[acyl-carrier protein] + NADP+ <=> 3-Oxohexanoyl-[acp] + NADPH + H+ (R04953, EC 1.1.1.100). Catalysed by 3-oxoacyl-[acyl-carrier protein] reductase: RP762.
7) (3R)-3-Hydroxyhexanoyl-[acyl-carrier protein] <=> trans-Hex-2-enoyl-[acp]. (3R)-3-Hydroxyhexanoyl-[acyl-carrier protein] <=> trans-Hex-2-enoyl-[acp] + H2O (R04954, EC 4.2.1.59). Catalysed by 3-hydroxyacyl-[acyl-carrier-protein] dehydratase: RP008.
8) trans-Hex-2-enoyl-[acp] <=> Hexanoyl-[acp]. Hexanoyl-[acp] + NAD+ <=> trans-Hex-2-enoyl-[acp] + NADH + H+ (R04955, EC 1.3.1.9). Catalysed by enoyl-[acyl-carrier protein] reductase I: RP365. Alternatively: Hexanoyl-[acp] + NADP+ <=> trans-Hex-2-enoyl-[acp] + NADPH + H+ (R04956, EC 1.3.1.10). Catalysed by enoyl-[acyl-carrier protein] reductase I: RP365.
9) Hexanoyl-[acp] + Malonyl-[acyl-carrier protein] => 3-Oxooctanoyl-[acp]. Hexanoyl-[acp] + Malonyl-[acyl-carrier protein] <=> 3-Oxooctanoyl-[acp] + CO2 + Acyl-carrier protein (R04957, EC 2.3.1.179). Catalysed by 3-oxoacyl-[acyl-carrier-protein] synthase II: RP764.
10) 3-Oxooctanoyl-[acp] <=> (3R)-3-Hydroxyoctanoyl-[acyl-carrier protein]. (3R)-3-Hydroxyoctanoyl-[acyl-carrier protein] + NADP+ <=> 3-Oxooctanoyl-[acp] + NADPH + H+ (R04536, EC 1.1.1.100). Catalysed by 3-oxoacyl-[acyl-carrier protein] reductase: RP762.
11) (3R)-3-Hydroxyoctanoyl-[acyl-carrier protein] <=> trans-Oct-2-enoyl-[acp]. (3R)-3-Hydroxyoctanoyl-[acyl-carrier protein] <=> trans-Oct-2-enoyl-[acp] + H2O (R04537, EC 4.2.1.59). Catalysed by 3-hydroxyacyl-[acyl-carrier-protein] dehydratase: RP008.
12) trans-Oct-2-enoyl-[acp] <=> Octanoyl-[acp]. Octanoyl-[acp] + NAD+ <=> trans-Oct-2-enoyl-[acp] + NADH + H+ (R04958, EC 1.3.1.9). Catalysed by enoyl-[acyl-carrier protein] reductase I: RP365. Alternatively: Octanoyl-[acp] + NADP+ <=> trans-Oct-2-enoyl-[acp] + NADPH + H+ (R04959, EC 1.3.1.10). Catalysed by enoyl-[acyl-carrier protein] reductase I: RP365.
13) Octanoyl-[acp] + Malonyl-[acyl-carrier protein] => 3-Oxodecanoyl-[acp]. Octanoyl-[acp] + Malonyl-[acyl-carrier protein] <=> 3-Oxodecanoyl-[acp] + CO2 + Acyl-carrier protein (R04960, EC 2.3.1.179). Catalysed by 3-oxoacyl-[acyl-carrier-protein] synthase II: RP764.
14) 3-Oxodecanoyl-[acp] <=> (3R)-3-Hydroxydecanoyl-[acyl-carrier protein]. (3R)-3-Hydroxydecanoyl-[acyl-carrier protein] + NADP+ <=> 3-Oxodecanoyl-[acp] + NADPH (R04534, EC 1.1.1.100). Catalysed by 3-oxoacyl-[acyl-carrier protein] reductase: RP762.
15) (3R)-3-Hydroxydecanoyl-[acyl-carrier protein] <=> trans-Dec-2-enoyl-[acp]. (3R)-3-Hydroxydecanoyl-[acyl-carrier protein] <=> trans-Dec-2-enoyl-[acp] + H2O (R04535, EC 4.2.1.59). Catalysed by 3-hydroxyacyl-[acyl-carrier-protein] dehydratase: RP008.
16) trans-Dec-2-enoyl-[acp] <=> Decanoyl-[acp]. Decanoyl-[acp] + NAD+ <=> trans-Dec-2-enoyl-[acp] + NADH + H+ (R04961, EC 1.3.1.9). Catalysed by enoyl-[acyl-carrier protein] reductase I: RP365. Alternatively: Decanoyl-[acp] + NADP+ <=> trans-Dec-2-enoyl-[acp] + NADPH + H+ (R04962, EC 1.3.1.10). Catalysed by enoyl-[acyl-carrier protein] reductase I: RP365.
17) Decanoyl-[acp] + Malonyl-[acyl-carrier protein] => 3-Oxododecanoyl-[acp]. Decanoyl-[acp] + Malonyl-[acyl-carrier protein] <=> 3-Oxododecanoyl-[acp] + CO2 + Acyl-carrier protein (R04963, EC 2.3.1.179). Catalysed by 3-oxoacyl-[acyl-carrier-protein] synthase II: RP764.
18) 3-Oxododecanoyl-[acp] <=> (3R)-3-Hydroxydodecanoyl-[acyl-carrier protein]. (3R)-3-Hydroxydodecanoyl-[acyl-carrier protein] + NADP+ <=> 3-Oxododecanoyl-[acp] + NADPH + H+ (R04964, EC 1.1.1.100). Catalysed by 3-oxoacyl-[acyl-carrier protein] reductase: RP762.
19) (3R)-3-Hydroxydodecanoyl-[acyl-carrier protein] <=> trans-Dodec-2-enoyl-[acp]. (3R)-3-Hydroxydodecanoyl-[acyl-carrier protein] <=> trans-Dodec-2-enoyl-[acp] + H2O (R04965, EC 4.2.1.59). Catalysed by 3-hydroxyacyl-[acyl-carrier-protein] dehydratase: RP008.
20) trans-Dodec-2-enoyl-[acp] <=> Dodecanoyl-[acyl-carrier protein]. Dodecanoyl-[acyl-carrier protein] + NAD+ <=> trans-Dodec-2-enoyl-[acp] + NADH + H+ (R04724, EC 1.3.1.9). Catalysed by enoyl-[acyl-carrier protein] reductase I: RP365. Alternatively: Dodecanoyl-[acyl-carrier protein] + NADP+ <=> trans-Dodec-2-enoyl-[acp] + NADPH + H+ (R04725, EC 1.3.1.10). Catalysed by enoyl-[acyl-carrier protein] reductase I: RP365.
21) Dodecanoyl-[acyl-carrier protein] + Malonyl-[acyl-carrier protein] => 3-Oxotetradecanoyl-[acp]. Dodecanoyl-[acyl-carrier protein] + Malonyl-[acyl-carrier protein] <=> 3-Oxotetradecanoyl-[acp] + CO2 + Acyl-carrier protein (R04726, EC 2.3.1.179). Catalysed by 3-oxoacyl-[acyl-carrier-protein] synthase II: RP764.
22) 3-Oxotetradecanoyl-[acp] <=> (3R)-3-Hydroxytetradecanoyl-[acyl-carrier protein]. (3R)-3-Hydroxytetradecanoyl-[acyl-carrier protein] + NADP+ <=> 3-Oxotetradecanoyl-[acp] + NADPH + H+ (R04566, EC 1.1.1.100). Catalysed by 3-oxoacyl-[acyl-carrier protein] reductase: RP762.
23) (3R)-3-Hydroxytetradecanoyl-[acyl-carrier protein] <=> trans-Tetradec-2-enoyl-[acp]. (3R)-3-Hydroxytetradecanoyl-[acyl-carrier protein] <=> trans-Tetradec-2-enoyl-[acp] + H2O (R04568, EC 4.2.1.59). Catalysed by 3-hydroxyacyl-[acyl-carrier-protein] dehydratase: RP008.
24) trans-Tetradec-2-enoyl-[acp] <=> Tetradecanoyl-[acp]. Tetradecanoyl-[acp] + NAD+ <=> trans-Tetradec-2-enoyl-[acp] + NADH + H+ (R04966, EC 1.3.1.9). Catalysed by enoyl-[acyl-carrier protein] reductase I: RP365. Alternatively: Tetradecanoyl-[acp] + NADP+ <=> trans-Tetradec-2-enoyl-[acp] + NADPH + H+ (R04967, EC 1.3.1.10). Catalysed by enoyl-[acyl-carrier protein] reductase I: RP365.
25) Tetradecanoyl-[acp] + Malonyl-[acyl-carrier protein] => 3-Oxohexadecanoyl-[acp]. Tetradecanoyl-[acp] + Malonyl-[acyl-carrier protein] <=> 3-Oxohexadecanoyl-[acp] + CO2 + Acyl-carrier protein (R04968, EC 2.3.1.179). Catalysed by 3-oxoacyl-[acyl-carrier-protein] synthase II: RP764.
26) 3-Oxohexadecanoyl-[acp] <=> (3R)-3-Hydroxypalmitoyl-[acyl-carrier protein]. (3R)-3-Hydroxypalmitoyl-[acyl-carrier protein] + NADP+ <=> 3-Oxohexadecanoyl-[acp] + NADPH + H+ (R04543, EC 1.1.1.100). Catalysed by 3-oxoacyl-[acyl-carrier protein] reductase: RP762.
27) (3R)-3-Hydroxypalmitoyl-[acyl-carrier protein] <=> trans-Hexadec-2-enoyl-[acp]. (3R)-3-Hydroxypalmitoyl-[acyl-carrier protein] <=> trans-Hexadec-2-enoyl-[acp] + H2O (R04544, EC 4.2.1.59). Catalysed by 3-hydroxyacyl-[acyl-carrier-protein] dehydratase: RP008.
28) trans-Hexadec-2-enoyl-[acp] <=> Hexadecanoyl-[acp]. Hexadecanoyl-[acp] + NAD+ <=> trans-Hexadec-2-enoyl-[acp] + NADH + H+ (R04969, EC 1.3.1.9). Catalysed by enoyl-[acyl-carrier protein] reductase I: RP365. Alternatively: Hexadecanoyl-[acp] + NADP+ <=> trans-Hexadec-2-enoyl-[acp] + NADPH + H+ (R04970, EC 1.3.1.10). Catalysed by enoyl-[acyl-carrier protein] reductase I: RP365.

Fatty acid biosynthesis, initiation (module M00082, partly present)
1) Acetyl-CoA <=> Malonyl-CoA. Reaction R00742. No gene is listed for this step.
2) Malonyl-CoA => Malonyl-[acyl-carrier protein]. Malonyl-CoA + Acyl-carrier protein <=> CoA + Malonyl-[acyl-carrier protein] (R01626, EC 2.3.1.39). Catalysed by [acyl-carrier-protein] S-malonyltransferase: RP735.
3) From the substrate of step 1: Acetyl-CoA => Acetyl-[acyl-carrier protein]. Reaction R01624. No gene is listed for this step.
4) Acetyl-[acyl-carrier protein] + Malonyl-[acyl-carrier protein] => Acetoacetyl-[acp]. Reaction R04355 (RP764), as in step 1 of module M00083.
Alternative to steps 3-4: Acetyl-CoA + Malonyl-[acyl-carrier protein] => Acetoacetyl-[acp]. Acetyl-CoA + Malonyl-[acyl-carrier protein] <=> Acetoacetyl-[acp] + CoA + CO2 (R10707, EC 2.3.1.180). Catalysed by 3-oxoacyl-[acyl-carrier-protein] synthase III: RP772.

Further reactions
Acyl-[acyl-carrier protein] + Malonyl-[acyl-carrier protein] => 3-Oxoacyl-[acyl-carrier protein]. Acyl-[acyl-carrier protein] + Malonyl-[acyl-carrier protein] <=> 3-Oxoacyl-[acyl-carrier protein] + CO2 + Acyl-carrier protein (R02768, EC 2.3.1.179). Catalysed by 3-oxoacyl-[acyl-carrier-protein] synthase II: RP764.
3-Oxoacyl-[acyl-carrier protein] <=> (3R)-3-Hydroxyacyl-[acyl-carrier protein]. (3R)-3-Hydroxyacyl-[acyl-carrier protein] + NADP+ <=> 3-Oxoacyl-[acyl-carrier protein] + NADPH + H+ (R02767, EC 1.1.1.100). Catalysed by 3-oxoacyl-[acyl-carrier protein] reductase: RP762.
(3R)-3-Hydroxyacyl-[acyl-carrier protein] <=> trans-2,3-Dehydroacyl-[acyl-carrier protein]. (3R)-3-Hydroxyacyl-[acyl-carrier protein] <=> trans-2,3-Dehydroacyl-[acyl-carrier protein] + H2O (R10208, EC 4.2.1.59). Catalysed by 3-hydroxyacyl-[acyl-carrier-protein] dehydratase: RP008.
trans-2,3-Dehydroacyl-[acyl-carrier protein] <=> Acyl-[acyl-carrier protein]. Acyl-[acyl-carrier protein] + NAD+ <=> trans-2,3-Dehydroacyl-[acyl-carrier protein] + NADH + H+ (R01403, EC 1.3.1.9). Catalysed by enoyl-[acyl-carrier protein] reductase I: RP365.
trans-2,3-Dehydroacyl-[acyl-carrier protein] <=> Acyl-[acyl-carrier protein]. Acyl-[acyl-carrier protein] + NADP+ <=> trans-2,3-Dehydroacyl-[acyl-carrier protein] + NADPH + H+ (R01404, EC 1.3.1.10). Catalysed by enoyl-[acyl-carrier protein] reductase I: RP365.
Hexadecanoyl-[acp] + Malonyl-[acyl-carrier protein] => 3-Oxostearoyl-[acp]. Hexadecanoyl-[acp] + Malonyl-[acyl-carrier protein] <=> 3-Oxostearoyl-[acp] + Acyl-carrier protein + CO2 (R07762, EC 2.3.1.179). Catalysed by 3-oxoacyl-[acyl-carrier-protein] synthase II: RP764.
3-Oxostearoyl-[acp] <=> (3R)-3-Hydroxyoctadecanoyl-[acyl-carrier protein]. 3-Oxostearoyl-[acp] + NADPH + H+ <=> (3R)-3-Hydroxyoctadecanoyl-[acyl-carrier protein] + NADP+ (R07763, EC 1.1.1.100). Catalysed by 3-oxoacyl-[acyl-carrier protein] reductase: RP762.
(3R)-3-Hydroxyoctadecanoyl-[acyl-carrier protein] <=> (2E)-Octadecenoyl-[acp]. (3R)-3-Hydroxyoctadecanoyl-[acyl-carrier protein] <=> (2E)-Octadecenoyl-[acp] + H2O (R07764, EC 2.3.1.-, 4.2.1.-). Catalysed by 3-hydroxyacyl-[acyl-carrier-protein] dehydratase: RP008.
(2E)-Octadecenoyl-[acp] <=> Octadecanoyl-[acyl-carrier protein]. (2E)-Octadecenoyl-[acp] + NADH + H+ <=> Octadecanoyl-[acyl-carrier protein] + NAD+ (R07765, EC 1.3.1.9). Catalysed by enoyl-[acyl-carrier protein] reductase I: RP365.

Other genes on the map
RP763: ACYL CARRIER PROTEIN (acpP) [K02078]

Modules complete in this genome
Fatty acid biosynthesis, elongation (M00083)
